Pentose and glucuronate interconversions in an organism or community that the file does not name
Subsystem of KG12 (YunliEricHsieh/IMIC), a genome-scale metabolic model of an organism or community that the file does not name. It holds 6 reactions and 12 genes.
The model file names no subsystems; reactions are grouped by the subsystem or pathway that their identifiers have in BiGG, VMH, KEGG or MetaCyc, so a group may be only a fragment of its pathway.

- 5-Dehydro-4-deoxy-D-glucuronate <-> 2,5-Diketo-3-deoxy-D-gluconate in the cytosol. 5-Dehydro-4-deoxy-D-glucuronate ketol-isomerase (EC 5.3.1.17), encoded by gene-HLV32_RS08030.
- NAD + 2-keto-3-deoxygluconate <-> NADH + H+ + 2,5-Diketo-3-deoxy-D-gluconate in the cytosol. 2-Dehydro-3-deoxy-D-gluconate:NAD+ 5-oxidoreductase (EC 1.1.1.127, 1.1.1.125), encoded by gene-HLV32_RS08025 and gene-HLV32_RS08020.
- UTP + Glucose-1-phosphate -> PPi + UDP-glucose in the cytosol. UTP:alpha-D-glucose-1-phosphate uridylyltransferase (EC 2.7.7.9), encoded by gene-HLV32_RS11060 and gene-HLV32_RS07665.
- ATP + L-Lyxulose -> ADP + H+ + L-Xylulose 1-phosphate in the cytosol. ATP:L-xylulose 1-phosphotransferase (EC 2.7.1.5), encoded by gene-HLV32_RS08105.
- NADP + L-Lyxitol <-> NADPH + H+ + L-Arabinose in the cytosol. L-Arabitol:NADP+ 1-oxidoreductase (EC 1.1.1.21), encoded by gene-HLV32_RS08410 and gene-HLV32_RS08420 and gene-HLV32_RS02545 and gene-HLV32_RS07610 and gene-HLV32_RS13065.
- L-Lyxulose <-> L-Lyxose in the cytosol. L-lyxose aldose-ketose-isomerase (EC 5.3.1.-), encoded by gene-HLV32_RS08100.